Nitrogen metabolism in Campylobacter fetus subsp. testudinum Sp3
Subsystem of 1244529.3 (emmamglass/Bacterial_Pathogens_GENRE_Database), a genome-scale metabolic model of Campylobacter fetus subsp. testudinum Sp3. It holds 11 reactions and 18 genes.
The model file names no subsystems; reactions are grouped by the subsystem or pathway that their identifiers have in BiGG, VMH, KEGG or MetaCyc, so a group may be only a fragment of its pathway.
Identifiers like camp:CFT03427_0383 are KEGG genes, often of other species, which seem to stand in for this genome's matching genes.

1. ATP:carbamate phosphotransferase, EC 2.7.2.2
   Carbamate + ATP ⇌ ADP + Carbamoylphosphate  (cytosol)
   Genes: camp:CFT03427_0383 or haxi:HAALTHF_04080n or camp:CFT03427_0326 or ctc:CTC_01706

2. Hydroxylamine Reductase (Nadh), EC 1.7.1.10, 1.7.99.1
   Hydroxylamine + NADH + 2 H+ → H2O + NAD + NH3  (cytosol)
   Genes: camp:CFT03427_0911

3. ethylnitronate:oxygen 2-oxidoreductase (nitrite-forming), EC 1.13.12.16
   Ethylnitronate + O2 + H+ + FMNH2 ⇌ H2O + FMN + Acetaldehyde + Nitrite  (cytosol)
   Genes: camp:CFT03427_1181

4. nitrite:acceptor oxidoreductase, EC 1.7.99.4
   Nitrite + H2O + A ⇌ Nitrate + AH2  (cytosol)
   Genes: sun:SUN_0302 or camp:CFT03427_1139 or camp:CFT03427_1136

5. Nitrous-Oxide:Ferricytochrome-C Oxidoreductase, EC 1.7.2.5
   2 NO + AH2 ⇌ Nitrous oxide + H2O + A  (cytosol)
   Genes: magq:MGMAQ_1206

6. Nitrogen:Ferricytochrome-C Oxidoreductase (N2O-Forming), EC 1.7.2.4
   N2 + H2O + A ⇌ Nitrous oxide + AH2  (cytosol)
   Genes: camp:CFT03427_0449

7. Hydrazine:Acceptor Oxidoreductase, EC 1.7.99.8
   Hydrazine + A ⇌ N2 + AH2  (cytosol)
   Genes: kst:KSMBR1_2369

8. reduced ferredoxin:dinitrogen oxidoreductase (ATP-hydrolysing), EC 1.18.6.1
   16 H2O + 16 ATP + N2 + 8 Reducedferredoxin ⇌ 16 ADP + 16 Phosphate + 2 NH3 + 6 H+ + 8 Oxidizedferredoxin + H2  (cytosol)
   Genes: mae:Maeo_0506

9. ammonium-hydroxide:NADP+ oxidoreductase, EC 1.7.1.4
   3 NADH + 4 H+ + Nitrite → NH4OH + H2O + 3 NAD  (cytosol)
   Genes: splu:LK06_009210

10. ammonia:ferricytochrome-c oxidoreductase, EC 1.7.2.2
   2 H2O + NH3 + 6 Cytochrome c3+ ⇌ 7 H+ + Nitrite + 6 Cytochrome c2+  (cytosol)
   Genes: camp:CFT03427_1221 or camp:CFT03427_1220 or hbi:HBZC1_10540

11. Nitrile aminohydrolase, EC 3.5.5.1, 3.5.5.2, 3.5.5.5
   R-CN + 2 H2O ⇌ NH3 + Carboxylic acid  (cytosol)
   Genes: camp:CFT03427_0618